A KEGG organism pathway
Organism: Serratia marcescens subsp. marcescens Db11 (Prokaryotes > Bacteria > Enterobacteria > Serratia)
Derived from the reference map by orthology, which does not show that the pathway is active here.

[Reaction sequence 1]
1) UDP-N-acetyl-alpha-D-glucosamine => UDP-3-O-(3-hydroxytetradecanoyl)-N-acetylglucosamine. (3R)-3-Hydroxytetradecanoyl-[acyl-carrier protein] + UDP-N-acetyl-alpha-D-glucosamine <=> Acyl-carrier protein + UDP-3-O-(3-hydroxytetradecanoyl)-N-acetylglucosamine (R04567, EC 2.3.1.129). Catalysed by UDP-N-acetylglucosamine acyltransferase: lpxA (SMDB11_3166).
2) UDP-3-O-(3-hydroxytetradecanoyl)-N-acetylglucosamine => UDP-3-O-(3-hydroxytetradecanoyl)-D-glucosamine. UDP-3-O-(3-hydroxytetradecanoyl)-N-acetylglucosamine + H2O <=> UDP-3-O-(3-hydroxytetradecanoyl)-D-glucosamine + Acetate (R04587, EC 3.5.1.108). Catalysed by UDP-3-O-[3-hydroxymyristoyl] N-acetylglucosamine deacetylase: lpxC (SMDB11_0081).
3) UDP-3-O-(3-hydroxytetradecanoyl)-D-glucosamine => UDP-2,3-bis(3-hydroxytetradecanoyl)glucosamine. UDP-3-O-(3-hydroxytetradecanoyl)-D-glucosamine + (3R)-3-Hydroxytetradecanoyl-[acyl-carrier protein] <=> UDP-2,3-bis(3-hydroxytetradecanoyl)glucosamine + Acyl-carrier protein (R04550, EC 2.3.1.191). Catalysed by UDP-3-O-[3-hydroxymyristoyl] glucosamine N-acyltransferase: lpxD (SMDB11_3168).
4) UDP-2,3-bis(3-hydroxytetradecanoyl)glucosamine => Lipid X. UDP-2,3-bis(3-hydroxytetradecanoyl)glucosamine + H2O <=> UMP + Lipid X (R04549, EC 3.6.1.54). Catalysed by UDP-2,3-diacylglucosamine hydrolase: lpxH (SMDB11_0409).
5) UDP-2,3-bis(3-hydroxytetradecanoyl)glucosamine + Lipid X => Lipid A disaccharide. UDP-2,3-bis(3-hydroxytetradecanoyl)glucosamine + Lipid X <=> UDP + Lipid A disaccharide (R04606, EC 2.4.1.182). Catalysed by lipid-A-disaccharide synthase: lpxB (SMDB11_3165).
6) Lipid A disaccharide => 2,3,2'3'-Tetrakis(3-hydroxytetradecanoyl)-D-glucosaminyl-1,6-beta-D-glucosamine 1,4'-bisphosphate. ATP + Lipid A disaccharide <=> ADP + 2,3,2'3'-Tetrakis(3-hydroxytetradecanoyl)-D-glucosaminyl-1,6-beta-D-glucosamine 1,4'-bisphosphate (R04657, EC 2.7.1.130). Catalysed by tetraacyldisaccharide 4'-kinase: lpxK (SMDB11_0996).
7) 2,3,2'3'-Tetrakis(3-hydroxytetradecanoyl)-D-glucosaminyl-1,6-beta-D-glucosamine 1,4'-bisphosphate => 3-Deoxy-D-manno-octulosonyl-lipid IV(A). 2,3,2'3'-Tetrakis(3-hydroxytetradecanoyl)-D-glucosaminyl-1,6-beta-D-glucosamine 1,4'-bisphosphate + CMP-3-deoxy-D-manno-octulosonate <=> 3-Deoxy-D-manno-octulosonyl-lipid IV(A) + CMP (R04658, EC 2.4.99.12). Catalysed by 3-deoxy-D-manno-octulosonic-acid transferase: waaA (SMDB11_4061).
8) 3-Deoxy-D-manno-octulosonyl-lipid IV(A) => KDO2-lipid IVA. 3-Deoxy-D-manno-octulosonyl-lipid IV(A) + CMP-3-deoxy-D-manno-octulosonate <=> KDO2-lipid IVA + CMP (R05074, EC 2.4.99.13). Catalysed by 3-deoxy-D-manno-octulosonic-acid transferase: waaA.
9) KDO2-lipid IVA => Lauroyl-KDO2-lipid IV(A). Dodecanoyl-[acyl-carrier protein] + KDO2-lipid IVA <=> Lauroyl-KDO2-lipid IV(A) + Acyl-carrier protein (R05146, EC 2.3.1.241). Catalysed by Kdo2-lipid IVA lauroyltransferase/acyltransferase: lpxL (SMDB11_1142), htrB (SMDB11_2341).
10) Lauroyl-KDO2-lipid IV(A) => KDO2-lipid A. Tetradecanoyl-[acp] + Lauroyl-KDO2-lipid IV(A) <=> KDO2-lipid A + Acyl-carrier protein (R05075, EC 2.3.1.243). Catalysed by lauroyl-Kdo2-lipid IVA myristoyltransferase: msbB (SMDB11_2040).

[Further reactions]
  1-Dephospho-KDO2-lipid A => 1-PEtN-KDO2-lipid A. Phosphatidylethanolamine + 1-Dephospho-KDO2-lipid A <=> Diacylglycerol + 1-PEtN-KDO2-lipid A (R12202, EC 2.7.8.43). Catalysed by lipid A ethanolaminephosphotransferase: SMDB11_1478.
  Undecaprenyl phosphate alpha-L-Ara4N + 2,3,2'3'-Tetrakis(3-hydroxytetradecanoyl)-D-glucosaminyl-1,6-beta-D-glucosamine 1,4'-bisphosphate => Lipid IIA. Undecaprenyl phosphate alpha-L-Ara4N + 2,3,2'3'-Tetrakis(3-hydroxytetradecanoyl)-D-glucosaminyl-1,6-beta-D-glucosamine 1,4'-bisphosphate <=> Lipid IIA + di-trans,poly-cis-Undecaprenyl phosphate (R09773, EC 2.4.2.43). Catalysed by 4-amino-4-deoxy-L-arabinose transferase: arnT (SMDB11_1432).
  Lipid IIA => Lipid IIB. Palmitoylphosphatidylcholine + Lipid IIA <=> 2-Acyl-sn-glycero-3-phosphocholine + Lipid IIB (R12206, EC 2.3.1.251). Catalysed by lipid IVA palmitoyltransferase: SMDB11_0251.
  2,3,2'3'-Tetrakis(3-hydroxytetradecanoyl)-D-glucosaminyl-1,6-beta-D-glucosamine 1,4'-bisphosphate => Lipid IVB. Palmitoylphosphatidylcholine + 2,3,2'3'-Tetrakis(3-hydroxytetradecanoyl)-D-glucosaminyl-1,6-beta-D-glucosamine 1,4'-bisphosphate <=> 2-Acyl-sn-glycero-3-phosphocholine + Lipid IVB (R12187, EC 2.3.1.251). Catalysed by lipid IVA palmitoyltransferase: SMDB11_0251.
  Undecaprenyl phosphate alpha-L-Ara4N + Lipid IVB => Lipid IIB. Undecaprenyl phosphate alpha-L-Ara4N + Lipid IVB <=> Lipid IIB + di-trans,poly-cis-Undecaprenyl phosphate (R12207, EC 2.4.2.43). Catalysed by 4-amino-4-deoxy-L-arabinose transferase: arnT.
  Deacyl-lipid IVA => Deacyl-lipid IVB. Palmitoylphosphatidylcholine + Deacyl-lipid IVA <=> 2-Acyl-sn-glycero-3-phosphocholine + Deacyl-lipid IVB (R12200, EC 2.3.1.251). Catalysed by lipid IVA palmitoyltransferase: SMDB11_0251.
  KDO2-lipid IVA => (9Z)-Hexadec-9-enoyl-KDO2-lipid IV(A). Hexadecenoyl-[acyl-carrier protein] + KDO2-lipid IVA <=> (9Z)-Hexadec-9-enoyl-KDO2-lipid IV(A) + Acyl-carrier protein (R10906, EC 2.3.1.242). Catalysed by KDO2-lipid IV(A) palmitoleoyltransferase: lpxP (SMDB11_3678).
  (9Z)-Hexadec-9-enoyl-KDO2-lipid IV(A) => Palmitoleoyl-myristoyl-KDO2-lipid A. Tetradecanoyl-[acp] + (9Z)-Hexadec-9-enoyl-KDO2-lipid IV(A) <=> Palmitoleoyl-myristoyl-KDO2-lipid A + Acyl-carrier protein (R12197, EC 2.3.1.243). Catalysed by lauroyl-Kdo2-lipid IVA myristoyltransferase: msbB.
  Undecaprenyl phosphate alpha-L-Ara4N + KDO2-lipid A => alpha-Kdo-(2->4)-alpha-Kdo-(2->6)-[4-P-L-Ara4N]-lipid A. KDO2-lipid A + Undecaprenyl phosphate alpha-L-Ara4N <=> alpha-Kdo-(2->4)-alpha-Kdo-(2->6)-[4-P-L-Ara4N]-lipid A + di-trans,poly-cis-Undecaprenyl phosphate (R09781, EC 2.4.2.43). Catalysed by 4-amino-4-deoxy-L-arabinose transferase: arnT.
  KDO2-lipid A => KDO2-lipid A 1-diphosphate. di-trans,poly-cis-Undecaprenyl diphosphate + KDO2-lipid A <=> di-trans,poly-cis-Undecaprenyl phosphate + KDO2-lipid A 1-diphosphate (R11186, EC 2.7.4.29). Catalysed by Kdo2-lipid A phosphotransferase: lpxT (SMDB11_2572).
  KDO2-lipid A => PEtN-KDO2-lipid A. Phosphatidylethanolamine + KDO2-lipid A <=> 1,2-Diacyl-sn-glycerol + PEtN-KDO2-lipid A (R11204, EC 2.7.8.42). Catalysed by KDO II ethanolaminephosphotransferase: eptB (SMDB11_4239).
  KDO2-lipid A => KDO2-lipid A 1-(2-aminoethyl diphosphate). Phosphatidylethanolamine + KDO2-lipid A <=> Diacylglycerol + KDO2-lipid A 1-(2-aminoethyl diphosphate) (R11555, EC 2.7.8.43). Catalysed by lipid A ethanolaminephosphotransferase: SMDB11_1478.
  KDO2-lipid A 1-(2-aminoethyl diphosphate) => KDO2-lipid A 1,4'-bis(2-aminoethyl diphosphate). Phosphatidylethanolamine + KDO2-lipid A 1-(2-aminoethyl diphosphate) <=> Diacylglycerol + KDO2-lipid A 1,4'-bis(2-aminoethyl diphosphate) (R11557, EC 2.7.8.43). Catalysed by lipid A ethanolaminephosphotransferase: SMDB11_1478.
  KDO2-lipid A => (S)-2-Hydroxymyristate-modified lipid A. KDO2-lipid A + 2-Oxoglutarate + Oxygen <=> (S)-2-Hydroxymyristate-modified lipid A + Succinate + CO2 (R12210, EC 1.14.11.-). Catalysed by beta-hydroxylase: SMDB11_2173, SMDB11_3677.
  KDO2-lipid A => C16-KDO2-lipid A. Palmitoylphosphatidylcholine + KDO2-lipid A <=> 2-Acyl-sn-glycero-3-phosphocholine + C16-KDO2-lipid A (R12211, EC 2.3.1.251). Catalysed by lipid IVA palmitoyltransferase: SMDB11_0251.
  D-Arabinose 5-phosphate => 3-Deoxy-D-manno-octulosonate 8-phosphate. 3-Deoxy-D-manno-octulosonate 8-phosphate + Orthophosphate <=> Phosphoenolpyruvate + D-Arabinose 5-phosphate + H2O (R03254, EC 2.5.1.55). Catalysed by 2-dehydro-3-deoxyphosphooctonate aldolase (KDO 8-P synthase): kdsA (SMDB11_1270).
  3-Deoxy-D-manno-octulosonate 8-phosphate => 3-Deoxy-D-manno-octulosonate. 3-Deoxy-D-manno-octulosonate 8-phosphate + H2O <=> 3-Deoxy-D-manno-octulosonate + Orthophosphate (R03350, EC 3.1.3.45). Catalysed by 3-deoxy-D-manno-octulosonate 8-phosphate phosphatase (KDO 8-P phosphatase): kdsC (SMDB11_3600).
  3-Deoxy-D-manno-octulosonate => CMP-3-deoxy-D-manno-octulosonate. CTP + 3-Deoxy-D-manno-octulosonate <=> Diphosphate + CMP-3-deoxy-D-manno-octulosonate (R03351, EC 2.7.7.38). Catalysed by 3-deoxy-manno-octulosonate cytidylyltransferase (CMP-KDO synthetase): kdsB (SMDB11_1003).
  Sedoheptulose 7-phosphate <=> D-glycero-beta-D-manno-Heptose 7-phosphate (R05645, EC 5.3.1.28). Catalysed by D-sedoheptulose 7-phosphate isomerase: lpcA (SMDB11_0206).
  D-glycero-beta-D-manno-Heptose 7-phosphate => D-glycero-beta-D-manno-Heptose 1,7-bisphosphate. ATP + D-glycero-beta-D-manno-Heptose 7-phosphate <=> ADP + D-glycero-beta-D-manno-Heptose 1,7-bisphosphate (R05646, EC 2.7.1.167). Catalysed by D-beta-D-heptose 7-phosphate kinase / D-beta-D-heptose 1-phosphate adenosyltransferase: rfaE (SMDB11_3521).
  D-glycero-beta-D-manno-Heptose 1,7-bisphosphate => D-glycero-beta-D-manno-Heptose 1-phosphate. D-glycero-beta-D-manno-Heptose 1,7-bisphosphate + H2O <=> D-glycero-beta-D-manno-Heptose 1-phosphate + Orthophosphate (R05647, EC 3.1.3.82). Catalysed by D-glycero-D-manno-heptose 1,7-bisphosphate phosphatase: gmhB (SMDB11_3141).
  D-glycero-beta-D-manno-Heptose 1-phosphate => ADP-D-glycero-beta-D-manno-heptose. ATP + D-glycero-beta-D-manno-Heptose 1-phosphate <=> Diphosphate + ADP-D-glycero-beta-D-manno-heptose (R05644, EC 2.7.7.70). Catalysed by D-beta-D-heptose 7-phosphate kinase / D-beta-D-heptose 1-phosphate adenosyltransferase: rfaE.
  ADP-D-glycero-beta-D-manno-heptose <=> ADP-L-glycero-beta-D-manno-heptose (R05176, EC 5.1.3.20). Catalysed by ADP-L-glycero-D-manno-heptose 6-epimerase: gmhD (SMDB11_4049).
  Sedoheptulose 7-phosphate <=> D-glycero-alpha-D-manno-Heptose 7-phosphate (R09769, EC 5.3.1.28). Catalysed by D-sedoheptulose 7-phosphate isomerase: lpcA.
  D-glycero-alpha-D-manno-Heptose 1,7-bisphosphate => D-glycero-alpha-D-manno-Heptose 1-phosphate. D-glycero-alpha-D-manno-Heptose 1,7-bisphosphate + H2O <=> D-glycero-alpha-D-manno-Heptose 1-phosphate + Orthophosphate (R09771, EC 3.1.3.83). Catalysed by D-glycero-D-manno-heptose 1,7-bisphosphate phosphatase: gmhB.
  Octadecanoyl-[acyl-carrier protein] + H. pylori KDO2-lipid IVA <=> Stearoyl-KDO2-lipid IVA + Acyl-carrier protein (R12193, EC 2.3.1.-). Catalysed by Kdo2-lipid IVA lauroyltransferase/acyltransferase: lpxL, htrB.
  D-Arabinose 5-phosphate <=> D-Ribulose 5-phosphate (R01530, EC 5.3.1.13). Catalysed by arabinose-5-phosphate isomerase: kdsD (SMDB11_3599).
  3-Deoxy-D-manno-octulosonyl-lipid IV(A) + CMP-3-deoxy-D-manno-octulosonate <=> Di[3-deoxy-D-manno-octulosonyl]-lipid IV(A) + CMP (R06285, EC 2.4.99.13). Catalysed by 3-deoxy-D-manno-octulosonic-acid transferase: waaA.

[Other genes on the map]
  waaC (SMDB11_4051): lipopolysaccharide heptosyltransferase-I [K02841; EC 2.4.99.23]
  waaF (SMDB11_4050): ADP-heptose-LPS heptosyltransferase II [K02843; EC 2.4.99.24]
  waaQ (SMDB11_4057): lipopolysaccharide heptosyltransferase III [K02849; EC 2.4.99.25]
  SMDB11_4060: glycosyl transferase [K02849; EC 2.4.99.25]
  SMDB11_2081: putative glycosyl transferase [K19354; EC 2.4.1.-]
  SMDB11_4058: glycosyl transferase [K02844; EC 2.4.1.-]
  waaL (SMDB11_4053): lipid A core: surface polymer ligase [K02847; EC 2.4.99.26]

This pathway is Lipopolysaccharide biosynthesis - Serratia marcescens subsp. marcescens Db11.
KEGG pathway smac00540
Class: Metabolism > Glycan biosynthesis and metabolism

[Modules complete in this genome]
  KDO2-lipid A biosynthesis, Raetz pathway, LpxL-LpxM type (M00060)
